NAD de novo biosynthesis IV (anaerobic) in an organism or community that the file does not name
Subsystem of GCA_025147485.1 (dienerlab/2026_strain_course), a genome-scale metabolic model of an organism or community that the file does not name. It holds 6 reactions and 4 genes.

1. ATP:nicotinamide-nucleotide adenylyltransferase, EC 2.7.7.18
   ATP + Nicotinamide ribonucleotide <=> NAD + PPi  (cytosol)
   Genes: CP102263_1_3662

2. glycerone phosphate:iminosuccinate alkyltransferase (cyclizing), EC 2.5.1.72
   Iminoaspartate + Glycerone-phosphate => 2 H2O + Phosphate + Quinolinate  (cytosol)
   Genes: CP102263_1_953

3. Nicotinate-nucleotide:pyrophosphate phosphoribosyltransferase (carboxylating), EC 2.4.2.19
   H+ + PRPP + Quinolinate => CO2 + PPi + Nicotinate ribonucleotide  (cytosol)
   Genes: CP102263_1_3259

4. ATP:nicotinamide-nucleotide adenylyltransferase, EC 2.7.7.18
   ATP + Nicotinate ribonucleotide <=> PPi + Deamido-NAD  (cytosol)
   Genes: CP102263_1_3662

5. deamido-NAD+:ammonia ligase (AMP-forming), EC 6.3.5.1
   ATP + NH3 + Deamido-NAD => 2 H+ + NAD + AMP + PPi  (cytosol)
   Genes: CP102263_1_2219

6. Deamido-NAD+:L-glutamine amido-ligase (AMP-forming), EC 6.3.5.1
   H2O + ATP + L-Glutamine + Deamido-NAD => 2 H+ + NAD + AMP + L-Glutamate + PPi  (cytosol)
   Genes: CP102263_1_2219

Genes: CP102263_1_3662, CP102263_1_2219, CP102263_1_3259, CP102263_1_953